One subsystem of EMBL GEMs Clostridium cocleatum DSM 1551, a genome-scale metabolic model of Clostridium cocleatum DSM 1551: 22 reactions and 1 gene.
The model file names no subsystems; reactions are grouped by the subsystem or pathway that their identifiers have in BiGG, VMH, KEGG or MetaCyc, so a group may be only a fragment of its pathway.

- L-alanine-D-glutamate-meso-2,6-diaminoheptanedioate-D-alanine [extracellular space] <-> L-alanine-D-glutamate-meso-2,6-diaminoheptanedioate-D-alanine [periplasm]. LalaDgluMdapDala (pentapeptide) transport via diffusion (extracellular to periplasm), no gene assigned.
- N-Acetyl-D-glucosamine(anhydrous)N-Acetylmuramic acid [extracellular space] <-> N-Acetyl-D-glucosamine(anhydrous)N-Acetylmuramic acid [periplasm]. GlcNAc-anhMurNAc transport via diffusion (extracellular to periplasm), no gene assigned.
- Cadmium [extracellular space] <-> Cadmium [periplasm]. Cadmium (Cd+2) transport via diffusion (extracellular to periplasm), no gene assigned.
- Cellobiose [extracellular space] <-> Cellobiose [periplasm]. Cellobiose transport transport via diffusion extracellular to periplasm, encoded by BMW96_RS10210 [WP_092355330_1].
- Cellobiose [periplasm] -> Cellobiose [cytosol]. Cellobiose transport via permease, no gene assigned.
- Chloride [extracellular space] <-> Chloride [periplasm]. Chloride (Cl-1) transport via diffusion (extracellular to periplasm), no gene assigned.
- Cu2+ [extracellular space] <-> Cu2+ [periplasm]. Copper (Cu+2) transport via diffusion (extracellular to periplasm), no gene assigned.
- L-Cysteine [extracellular space] <-> L-Cysteine [periplasm]. L-cysteine transport via diffusion (extracellular to periplasm), no gene assigned.
- D Arabinose [extracellular space] <-> D Arabinose [periplasm]. D-arabinose transport via diffusion (extracellular to periplasm), encoded by BMW96_RS10210 [WP_092355330_1].
- D-Galactose [extracellular space] <-> D-Galactose [periplasm]. D-galactose transport via diffusion (extracellular to periplasm), no gene assigned.
- D-Glucose [extracellular space] <-> D-Glucose [periplasm]. Glucose transport via diffusion (extracellular to periplasm), no gene assigned.
- L-Glutamine [extracellular space] <-> L-Glutamine [periplasm]. L-glutamine transport via diffusion (extracellular to periplasm), no gene assigned.
- H2O [extracellular space] <-> H2O [periplasm]. H2O transport via diffusion (extracellular to periplasm), spontaneous (no gene).
- 2(alpha-D-Mannosyl)-D-glycerate [extracellular space] <-> 2(alpha-D-Mannosyl)-D-glycerate [periplasm]. 2-O-alpha-mannosyl-D-glycerate transport via diffusion (extracellular to periplasm), no gene assigned.
- Melibiose [extracellular space] <-> Melibiose [periplasm]. Melibiose transport via diffusion (extracellular to periplasm), no gene assigned.
- Magnesium [extracellular space] <-> Magnesium [periplasm]. Magnesium (Mg+2) transport via diffusion (extracellular to periplasm), no gene assigned.
- Mn2+ [extracellular space] <-> Mn2+ [periplasm]. Manganese (Mn+2) transport via diffusion (extracellular to periplasm), no gene assigned.
- Ammonium [extracellular space] <-> Ammonium [periplasm]. Ammonia transport via diffusion (extracellular to periplasm), spontaneous (no gene).
- Putrescine [extracellular space] <-> Putrescine [periplasm]. Putrescine transport via diffusion (extracellular to periplasm), no gene assigned.
- D-Ribose [extracellular space] <-> D-Ribose [periplasm]. Ribose transport via diffusion (extracellular to periplasm), no gene assigned.
- Sulfate [extracellular space] <-> Sulfate [periplasm]. Sulfate transport via diffusion (extracellular to periplasm), no gene assigned.
- Uracil [extracellular space] <-> Uracil [periplasm]. Uracil transport via diffusion (extracellular to periplasm), no gene assigned.

Subsystem: Transport, Outer Membrane Porin